One subsystem of 2025-01-21-gap-filled-all-independent (C-CoMP-STC/GEM-mit1002), a genome-scale metabolic model of an organism or community that the file does not name: 9 reactions and 9 genes.
The model file names no subsystems; reactions are grouped by the subsystem or pathway that their identifiers have in BiGG, VMH, KEGG or MetaCyc, so a group may be only a fragment of its pathway.

1. Succinate:CoA ligase (ADP-forming), EC 6.2.1.5
   ATP + CoA + Succinate <-> ADP + Phosphate + Succinyl-CoA  (cytosol)
   Genes: 1871_gene and 1872_gene

2. succinyl-CoA:enzyme N6-(dihydrolipoyl)lysine S-succinyltransferase, EC 2.3.1.61
   Succinyl-CoA + Dihydrolipoamide <-> CoA + S-Succinyldihydrolipoamide  (cytosol)
   Genes: 1870_gene

3. 3-Carboxy-1-hydroxypropyl-ThPP:lipoamde, EC 1.2.4.2
   Lipoamide + 3-Carboxy-1-hydroxypropyl-ThPP <-> TPP + S-Succinyldihydrolipoamide  (cytosol)
   Genes: 1869_gene

4. 2-Oxoglutarate:Thiamin diphosphate 2-oxidoreductase(decarboxylating, EC 1.2.4.2
   2-Oxoglutarate + TPP + H+ -> CO2 + 3-Carboxy-1-hydroxypropyl-ThPP  (cytosol)
   Genes: 1869_gene

5. (S)-malate hydro-lyase (fumarate-forming), EC 4.2.1.2
   L-Malate <-> H2O + Fumarate  (cytosol)
   Genes: 1930_gene

6. Isocitrate:NADP+ oxidoreductase (decarboxylating), EC 1.1.1.42
   NADP + Isocitrate <-> NADPH + H+ + Oxalosuccinate  (cytosol)
   Genes: 1754_gene

7. oxalosuccinate carboxy-lyase (2-oxoglutarate-forming), EC 4.1.1.-, 1.1.1.42
   H+ + Oxalosuccinate -> CO2 + 2-Oxoglutarate  (cytosol)
   Genes: 1754_gene

8. isocitrate hydro-lyase (cis-aconitate-forming), EC 4.2.1.3
   Isocitrate <-> H2O + cis-Aconitate  (cytosol)
   Genes: (754_gene and 747_gene) or 362_gene

9. citrate hydro-lyase (cis-aconitate-forming), EC 4.2.1.3, 4.2.1.4
   Citrate <-> H2O + cis-Aconitate  (cytosol)
   Genes: (754_gene and 747_gene) or 362_gene

Genes: 1754_gene, 1869_gene, 1870_gene, 1871_gene, 1872_gene, 1930_gene, 754_gene, 747_gene, 362_gene

Subsystem: Citrate cycle (TCA cycle)